One subsystem of HMR_ecModel (SysBioChalmers/EnzymeConstrained_humanModels), a genome-scale metabolic model of an organism or community that the file does not name: 23767 reactions (part 62 of 108).
The model file names no subsystems; reactions are grouped by the subsystem or pathway that their identifiers have in BiGG, VMH, KEGG or MetaCyc, so a group may be only a fragment of its pathway.

reaction | equation | compartment | EC | gene rule | PMID
(No2) | 5.46162e-08 prot_O60909 [extracellular] + pmet_HMR_7340 [Golgi apparatus] -> keratan sulfate I biosynthesis, precursor 6 [Golgi apparatus] + UDP [Golgi apparatus] | several | - | - | -
(No3) | 5.46162e-08 prot_O43286 [extracellular] + pmet_HMR_7340 [Golgi apparatus] -> keratan sulfate I biosynthesis, precursor 6 [Golgi apparatus] + UDP [Golgi apparatus] | several | - | - | -
(No4) | 5.46162e-08 prot_O60512 [extracellular] + pmet_HMR_7340 [Golgi apparatus] -> keratan sulfate I biosynthesis, precursor 6 [Golgi apparatus] + UDP [Golgi apparatus] | several | - | - | -
(No1) | 0.000298686 prot_Q8NFL0 [extracellular] + pmet_HMR_7341 [Golgi apparatus] -> keratan sulfate I biosynthesis, precursor 7 [Golgi apparatus] + UDP [Golgi apparatus] | several | - | - | -
(No2) | 0.00156937 prot_Q9NY97 [extracellular] + pmet_HMR_7341 [Golgi apparatus] -> keratan sulfate I biosynthesis, precursor 7 [Golgi apparatus] + UDP [Golgi apparatus] | several | - | - | -
(No3) | 0.000298686 prot_O43505 [extracellular] + pmet_HMR_7341 [Golgi apparatus] -> keratan sulfate I biosynthesis, precursor 7 [Golgi apparatus] + UDP [Golgi apparatus] | several | - | - | -
(No4) | 0.000298686 prot_Q67FW5 [extracellular] + pmet_HMR_7341 [Golgi apparatus] -> keratan sulfate I biosynthesis, precursor 7 [Golgi apparatus] + UDP [Golgi apparatus] | several | - | - | -
(No5) | 0.00156937 prot_Q9C0J1 [extracellular] + pmet_HMR_7341 [Golgi apparatus] -> keratan sulfate I biosynthesis, precursor 7 [Golgi apparatus] + UDP [Golgi apparatus] | several | - | - | -
(No6) | 0.00156937 prot_Q9Y2A9 [extracellular] + pmet_HMR_7341 [Golgi apparatus] -> keratan sulfate I biosynthesis, precursor 7 [Golgi apparatus] + UDP [Golgi apparatus] | several | - | - | -
(No1) | 0.000534188 prot_Q9GZS9 [extracellular] + pmet_HMR_7342 [Golgi apparatus] -> keratan sulfate I biosynthesis, precursor 8 [Golgi apparatus] + PAP [Golgi apparatus] | several | - | - | -
(No2) | 0.000534188 prot_Q8NCG5 [extracellular] + pmet_HMR_7342 [Golgi apparatus] -> keratan sulfate I biosynthesis, precursor 8 [Golgi apparatus] + PAP [Golgi apparatus] | several | - | - | -
(No3) | 0.000534188 prot_Q9Y4C5 [extracellular] + pmet_HMR_7342 [Golgi apparatus] -> keratan sulfate I biosynthesis, precursor 8 [Golgi apparatus] + PAP [Golgi apparatus] | several | - | - | -
(No4) | 0.000534188 prot_Q9GZX3 [extracellular] + pmet_HMR_7342 [Golgi apparatus] -> keratan sulfate I biosynthesis, precursor 8 [Golgi apparatus] + PAP [Golgi apparatus] | several | - | - | -
(No1) | 5.46162e-08 prot_P15291 [extracellular] + pmet_HMR_7343 [Golgi apparatus] -> keratan sulfate I biosynthesis, precursor 9 [Golgi apparatus] + UDP [Golgi apparatus] | several | - | - | -
(No2) | 5.46162e-08 prot_O60909 [extracellular] + pmet_HMR_7343 [Golgi apparatus] -> keratan sulfate I biosynthesis, precursor 9 [Golgi apparatus] + UDP [Golgi apparatus] | several | - | - | -
(No3) | 5.46162e-08 prot_O43286 [extracellular] + pmet_HMR_7343 [Golgi apparatus] -> keratan sulfate I biosynthesis, precursor 9 [Golgi apparatus] + UDP [Golgi apparatus] | several | - | - | -
(No4) | 5.46162e-08 prot_O60512 [extracellular] + pmet_HMR_7343 [Golgi apparatus] -> keratan sulfate I biosynthesis, precursor 9 [Golgi apparatus] + UDP [Golgi apparatus] | several | - | - | -
(No1) | 0.000298686 prot_Q8NFL0 [extracellular] + pmet_HMR_7344 [Golgi apparatus] -> keratan sulfate I biosynthesis, precursor 10 [Golgi apparatus] + UDP [Golgi apparatus] | several | - | - | -
(No2) | 0.00156937 prot_Q9NY97 [extracellular] + pmet_HMR_7344 [Golgi apparatus] -> keratan sulfate I biosynthesis, precursor 10 [Golgi apparatus] + UDP [Golgi apparatus] | several | - | - | -
(No3) | 0.000298686 prot_O43505 [extracellular] + pmet_HMR_7344 [Golgi apparatus] -> keratan sulfate I biosynthesis, precursor 10 [Golgi apparatus] + UDP [Golgi apparatus] | several | - | - | -
(No4) | 0.000298686 prot_Q67FW5 [extracellular] + pmet_HMR_7344 [Golgi apparatus] -> keratan sulfate I biosynthesis, precursor 10 [Golgi apparatus] + UDP [Golgi apparatus] | several | - | - | -
(No5) | 0.00156937 prot_Q9C0J1 [extracellular] + pmet_HMR_7344 [Golgi apparatus] -> keratan sulfate I biosynthesis, precursor 10 [Golgi apparatus] + UDP [Golgi apparatus] | several | - | - | -
(No6) | 0.00156937 prot_Q9Y2A9 [extracellular] + pmet_HMR_7344 [Golgi apparatus] -> keratan sulfate I biosynthesis, precursor 10 [Golgi apparatus] + UDP [Golgi apparatus] | several | - | - | -
(No1) | 0.000534188 prot_Q9GZS9 [extracellular] + pmet_HMR_7345 [Golgi apparatus] -> keratan sulfate I biosynthesis, precursor 11 [Golgi apparatus] + PAP [Golgi apparatus] | several | - | - | -
(No2) | 0.000534188 prot_Q8NCG5 [extracellular] + pmet_HMR_7345 [Golgi apparatus] -> keratan sulfate I biosynthesis, precursor 11 [Golgi apparatus] + PAP [Golgi apparatus] | several | - | - | -
(No3) | 0.000534188 prot_Q9Y4C5 [extracellular] + pmet_HMR_7345 [Golgi apparatus] -> keratan sulfate I biosynthesis, precursor 11 [Golgi apparatus] + PAP [Golgi apparatus] | several | - | - | -
(No4) | 0.000534188 prot_Q9GZX3 [extracellular] + pmet_HMR_7345 [Golgi apparatus] -> keratan sulfate I biosynthesis, precursor 11 [Golgi apparatus] + PAP [Golgi apparatus] | several | - | - | -
(No1) | 5.46162e-08 prot_P15291 [extracellular] + pmet_HMR_7346 [Golgi apparatus] -> keratan sulfate I biosynthesis, precursor 12 [Golgi apparatus] + UDP [Golgi apparatus] | several | - | - | -
(No2) | 5.46162e-08 prot_O60909 [extracellular] + pmet_HMR_7346 [Golgi apparatus] -> keratan sulfate I biosynthesis, precursor 12 [Golgi apparatus] + UDP [Golgi apparatus] | several | - | - | -
(No3) | 5.46162e-08 prot_O43286 [extracellular] + pmet_HMR_7346 [Golgi apparatus] -> keratan sulfate I biosynthesis, precursor 12 [Golgi apparatus] + UDP [Golgi apparatus] | several | - | - | -
(No4) | 5.46162e-08 prot_O60512 [extracellular] + pmet_HMR_7346 [Golgi apparatus] -> keratan sulfate I biosynthesis, precursor 12 [Golgi apparatus] + UDP [Golgi apparatus] | several | - | - | -
(No1) | 0.000298686 prot_Q8NFL0 [extracellular] + pmet_HMR_7347 [Golgi apparatus] -> keratan sulfate I biosynthesis, precursor 13 [Golgi apparatus] + UDP [Golgi apparatus] | several | - | - | -
(No2) | 0.00156937 prot_Q9NY97 [extracellular] + pmet_HMR_7347 [Golgi apparatus] -> keratan sulfate I biosynthesis, precursor 13 [Golgi apparatus] + UDP [Golgi apparatus] | several | - | - | -
(No3) | 0.000298686 prot_O43505 [extracellular] + pmet_HMR_7347 [Golgi apparatus] -> keratan sulfate I biosynthesis, precursor 13 [Golgi apparatus] + UDP [Golgi apparatus] | several | - | - | -
(No4) | 0.000298686 prot_Q67FW5 [extracellular] + pmet_HMR_7347 [Golgi apparatus] -> keratan sulfate I biosynthesis, precursor 13 [Golgi apparatus] + UDP [Golgi apparatus] | several | - | - | -
(No5) | 0.00156937 prot_Q9C0J1 [extracellular] + pmet_HMR_7347 [Golgi apparatus] -> keratan sulfate I biosynthesis, precursor 13 [Golgi apparatus] + UDP [Golgi apparatus] | several | - | - | -
(No6) | 0.00156937 prot_Q9Y2A9 [extracellular] + pmet_HMR_7347 [Golgi apparatus] -> keratan sulfate I biosynthesis, precursor 13 [Golgi apparatus] + UDP [Golgi apparatus] | several | - | - | -
(No1) | 0.000534188 prot_Q9GZS9 [extracellular] + pmet_HMR_7348 [Golgi apparatus] -> keratan sulfate I biosynthesis, precursor 14 [Golgi apparatus] + PAP [Golgi apparatus] | several | - | - | -
(No2) | 0.000534188 prot_Q8NCG5 [extracellular] + pmet_HMR_7348 [Golgi apparatus] -> keratan sulfate I biosynthesis, precursor 14 [Golgi apparatus] + PAP [Golgi apparatus] | several | - | - | -
(No3) | 0.000534188 prot_Q9Y4C5 [extracellular] + pmet_HMR_7348 [Golgi apparatus] -> keratan sulfate I biosynthesis, precursor 14 [Golgi apparatus] + PAP [Golgi apparatus] | several | - | - | -
(No4) | 0.000534188 prot_Q9GZX3 [extracellular] + pmet_HMR_7348 [Golgi apparatus] -> keratan sulfate I biosynthesis, precursor 14 [Golgi apparatus] + PAP [Golgi apparatus] | several | - | - | -
(No1) | 5.46162e-08 prot_P15291 [extracellular] + pmet_HMR_7349 [Golgi apparatus] -> keratan sulfate I biosynthesis, precursor 15 [Golgi apparatus] + UDP [Golgi apparatus] | several | - | - | -
(No2) | 5.46162e-08 prot_O60909 [extracellular] + pmet_HMR_7349 [Golgi apparatus] -> keratan sulfate I biosynthesis, precursor 15 [Golgi apparatus] + UDP [Golgi apparatus] | several | - | - | -
(No3) | 5.46162e-08 prot_O43286 [extracellular] + pmet_HMR_7349 [Golgi apparatus] -> keratan sulfate I biosynthesis, precursor 15 [Golgi apparatus] + UDP [Golgi apparatus] | several | - | - | -
(No4) | 5.46162e-08 prot_O60512 [extracellular] + pmet_HMR_7349 [Golgi apparatus] -> keratan sulfate I biosynthesis, precursor 15 [Golgi apparatus] + UDP [Golgi apparatus] | several | - | - | -
(No1) | 0.000298686 prot_Q8NFL0 [extracellular] + pmet_HMR_7350 [Golgi apparatus] -> keratan sulfate I biosynthesis, precursor 16 [Golgi apparatus] + UDP [Golgi apparatus] | several | - | - | -
(No2) | 0.00156937 prot_Q9NY97 [extracellular] + pmet_HMR_7350 [Golgi apparatus] -> keratan sulfate I biosynthesis, precursor 16 [Golgi apparatus] + UDP [Golgi apparatus] | several | - | - | -
(No3) | 0.000298686 prot_O43505 [extracellular] + pmet_HMR_7350 [Golgi apparatus] -> keratan sulfate I biosynthesis, precursor 16 [Golgi apparatus] + UDP [Golgi apparatus] | several | - | - | -
(No4) | 0.000298686 prot_Q67FW5 [extracellular] + pmet_HMR_7350 [Golgi apparatus] -> keratan sulfate I biosynthesis, precursor 16 [Golgi apparatus] + UDP [Golgi apparatus] | several | - | - | -
(No5) | 0.00156937 prot_Q9C0J1 [extracellular] + pmet_HMR_7350 [Golgi apparatus] -> keratan sulfate I biosynthesis, precursor 16 [Golgi apparatus] + UDP [Golgi apparatus] | several | - | - | -
(No6) | 0.00156937 prot_Q9Y2A9 [extracellular] + pmet_HMR_7350 [Golgi apparatus] -> keratan sulfate I biosynthesis, precursor 16 [Golgi apparatus] + UDP [Golgi apparatus] | several | - | - | -
(No1) | 0.000534188 prot_Q9GZS9 [extracellular] + pmet_HMR_7351 [Golgi apparatus] -> keratan sulfate I biosynthesis, precursor 17 [Golgi apparatus] + PAP [Golgi apparatus] | several | - | - | -
(No2) | 0.000534188 prot_Q8NCG5 [extracellular] + pmet_HMR_7351 [Golgi apparatus] -> keratan sulfate I biosynthesis, precursor 17 [Golgi apparatus] + PAP [Golgi apparatus] | several | - | - | -
(No3) | 0.000534188 prot_Q9Y4C5 [extracellular] + pmet_HMR_7351 [Golgi apparatus] -> keratan sulfate I biosynthesis, precursor 17 [Golgi apparatus] + PAP [Golgi apparatus] | several | - | - | -
(No4) | 0.000534188 prot_Q9GZX3 [extracellular] + pmet_HMR_7351 [Golgi apparatus] -> keratan sulfate I biosynthesis, precursor 17 [Golgi apparatus] + PAP [Golgi apparatus] | several | - | - | -
(No1) | 5.46162e-08 prot_P15291 [extracellular] + pmet_HMR_7352 [Golgi apparatus] -> keratan sulfate I biosynthesis, precursor 18 [Golgi apparatus] + UDP [Golgi apparatus] | several | - | - | -
(No2) | 5.46162e-08 prot_O60909 [extracellular] + pmet_HMR_7352 [Golgi apparatus] -> keratan sulfate I biosynthesis, precursor 18 [Golgi apparatus] + UDP [Golgi apparatus] | several | - | - | -
(No3) | 5.46162e-08 prot_O43286 [extracellular] + pmet_HMR_7352 [Golgi apparatus] -> keratan sulfate I biosynthesis, precursor 18 [Golgi apparatus] + UDP [Golgi apparatus] | several | - | - | -
(No4) | 5.46162e-08 prot_O60512 [extracellular] + pmet_HMR_7352 [Golgi apparatus] -> keratan sulfate I biosynthesis, precursor 18 [Golgi apparatus] + UDP [Golgi apparatus] | several | - | - | -
(No1) | 0.000298686 prot_Q8NFL0 [extracellular] + pmet_HMR_7353 [Golgi apparatus] -> keratan sulfate I biosynthesis, precursor 19 [Golgi apparatus] + UDP [Golgi apparatus] | several | - | - | -
(No2) | 0.00156937 prot_Q9NY97 [extracellular] + pmet_HMR_7353 [Golgi apparatus] -> keratan sulfate I biosynthesis, precursor 19 [Golgi apparatus] + UDP [Golgi apparatus] | several | - | - | -
(No3) | 0.000298686 prot_O43505 [extracellular] + pmet_HMR_7353 [Golgi apparatus] -> keratan sulfate I biosynthesis, precursor 19 [Golgi apparatus] + UDP [Golgi apparatus] | several | - | - | -
(No4) | 0.000298686 prot_Q67FW5 [extracellular] + pmet_HMR_7353 [Golgi apparatus] -> keratan sulfate I biosynthesis, precursor 19 [Golgi apparatus] + UDP [Golgi apparatus] | several | - | - | -
(No5) | 0.00156937 prot_Q9C0J1 [extracellular] + pmet_HMR_7353 [Golgi apparatus] -> keratan sulfate I biosynthesis, precursor 19 [Golgi apparatus] + UDP [Golgi apparatus] | several | - | - | -
(No6) | 0.00156937 prot_Q9Y2A9 [extracellular] + pmet_HMR_7353 [Golgi apparatus] -> keratan sulfate I biosynthesis, precursor 19 [Golgi apparatus] + UDP [Golgi apparatus] | several | - | - | -
(No1) | 0.000534188 prot_Q9GZS9 [extracellular] + pmet_HMR_7354 [Golgi apparatus] -> keratan sulfate I biosynthesis, precursor 20 [Golgi apparatus] + PAP [Golgi apparatus] | several | - | - | -
(No2) | 0.000534188 prot_Q8NCG5 [extracellular] + pmet_HMR_7354 [Golgi apparatus] -> keratan sulfate I biosynthesis, precursor 20 [Golgi apparatus] + PAP [Golgi apparatus] | several | - | - | -
(No3) | 0.000534188 prot_Q9Y4C5 [extracellular] + pmet_HMR_7354 [Golgi apparatus] -> keratan sulfate I biosynthesis, precursor 20 [Golgi apparatus] + PAP [Golgi apparatus] | several | - | - | -
(No4) | 0.000534188 prot_Q9GZX3 [extracellular] + pmet_HMR_7354 [Golgi apparatus] -> keratan sulfate I biosynthesis, precursor 20 [Golgi apparatus] + PAP [Golgi apparatus] | several | - | - | -
(No1) | 5.46162e-08 prot_P15291 [extracellular] + pmet_HMR_7355 [Golgi apparatus] -> keratan sulfate I biosynthesis, precursor 21 [Golgi apparatus] + UDP [Golgi apparatus] | several | - | - | -
(No2) | 5.46162e-08 prot_O60909 [extracellular] + pmet_HMR_7355 [Golgi apparatus] -> keratan sulfate I biosynthesis, precursor 21 [Golgi apparatus] + UDP [Golgi apparatus] | several | - | - | -
(No3) | 5.46162e-08 prot_O43286 [extracellular] + pmet_HMR_7355 [Golgi apparatus] -> keratan sulfate I biosynthesis, precursor 21 [Golgi apparatus] + UDP [Golgi apparatus] | several | - | - | -
(No4) | 5.46162e-08 prot_O60512 [extracellular] + pmet_HMR_7355 [Golgi apparatus] -> keratan sulfate I biosynthesis, precursor 21 [Golgi apparatus] + UDP [Golgi apparatus] | several | - | - | -
(No1) | 0.000298686 prot_Q8NFL0 [extracellular] + pmet_HMR_7356 [Golgi apparatus] -> keratan sulfate I biosynthesis, precursor 22 [Golgi apparatus] + UDP [Golgi apparatus] | several | - | - | -
(No2) | 0.00156937 prot_Q9NY97 [extracellular] + pmet_HMR_7356 [Golgi apparatus] -> keratan sulfate I biosynthesis, precursor 22 [Golgi apparatus] + UDP [Golgi apparatus] | several | - | - | -
(No3) | 0.000298686 prot_O43505 [extracellular] + pmet_HMR_7356 [Golgi apparatus] -> keratan sulfate I biosynthesis, precursor 22 [Golgi apparatus] + UDP [Golgi apparatus] | several | - | - | -
(No4) | 0.000298686 prot_Q67FW5 [extracellular] + pmet_HMR_7356 [Golgi apparatus] -> keratan sulfate I biosynthesis, precursor 22 [Golgi apparatus] + UDP [Golgi apparatus] | several | - | - | -
(No5) | 0.00156937 prot_Q9C0J1 [extracellular] + pmet_HMR_7356 [Golgi apparatus] -> keratan sulfate I biosynthesis, precursor 22 [Golgi apparatus] + UDP [Golgi apparatus] | several | - | - | -
(No6) | 0.00156937 prot_Q9Y2A9 [extracellular] + pmet_HMR_7356 [Golgi apparatus] -> keratan sulfate I biosynthesis, precursor 22 [Golgi apparatus] + UDP [Golgi apparatus] | several | - | - | -
(No1) | 0.000534188 prot_Q9GZS9 [extracellular] + pmet_HMR_7357 [Golgi apparatus] -> keratan sulfate I biosynthesis, precursor 23 [Golgi apparatus] + PAP [Golgi apparatus] | several | - | - | -
(No2) | 0.000534188 prot_Q8NCG5 [extracellular] + pmet_HMR_7357 [Golgi apparatus] -> keratan sulfate I biosynthesis, precursor 23 [Golgi apparatus] + PAP [Golgi apparatus] | several | - | - | -
(No3) | 0.000534188 prot_Q9Y4C5 [extracellular] + pmet_HMR_7357 [Golgi apparatus] -> keratan sulfate I biosynthesis, precursor 23 [Golgi apparatus] + PAP [Golgi apparatus] | several | - | - | -
(No4) | 0.000534188 prot_Q9GZX3 [extracellular] + pmet_HMR_7357 [Golgi apparatus] -> keratan sulfate I biosynthesis, precursor 23 [Golgi apparatus] + PAP [Golgi apparatus] | several | - | - | -
(No1) | 5.46162e-08 prot_P15291 [extracellular] + pmet_HMR_7358 [Golgi apparatus] -> keratan sulfate I biosynthesis, precursor 24 [Golgi apparatus] + UDP [Golgi apparatus] | several | - | - | -
(No2) | 5.46162e-08 prot_O60909 [extracellular] + pmet_HMR_7358 [Golgi apparatus] -> keratan sulfate I biosynthesis, precursor 24 [Golgi apparatus] + UDP [Golgi apparatus] | several | - | - | -
(No3) | 5.46162e-08 prot_O43286 [extracellular] + pmet_HMR_7358 [Golgi apparatus] -> keratan sulfate I biosynthesis, precursor 24 [Golgi apparatus] + UDP [Golgi apparatus] | several | - | - | -
(No4) | 5.46162e-08 prot_O60512 [extracellular] + pmet_HMR_7358 [Golgi apparatus] -> keratan sulfate I biosynthesis, precursor 24 [Golgi apparatus] + UDP [Golgi apparatus] | several | - | - | -
(No1) | 0.000298686 prot_Q8NFL0 [extracellular] + pmet_HMR_7359 [Golgi apparatus] -> keratan sulfate I biosynthesis, precursor 25 [Golgi apparatus] + UDP [Golgi apparatus] | several | - | - | -
(No2) | 0.00156937 prot_Q9NY97 [extracellular] + pmet_HMR_7359 [Golgi apparatus] -> keratan sulfate I biosynthesis, precursor 25 [Golgi apparatus] + UDP [Golgi apparatus] | several | - | - | -
(No3) | 0.000298686 prot_O43505 [extracellular] + pmet_HMR_7359 [Golgi apparatus] -> keratan sulfate I biosynthesis, precursor 25 [Golgi apparatus] + UDP [Golgi apparatus] | several | - | - | -
(No4) | 0.000298686 prot_Q67FW5 [extracellular] + pmet_HMR_7359 [Golgi apparatus] -> keratan sulfate I biosynthesis, precursor 25 [Golgi apparatus] + UDP [Golgi apparatus] | several | - | - | -
(No5) | 0.00156937 prot_Q9C0J1 [extracellular] + pmet_HMR_7359 [Golgi apparatus] -> keratan sulfate I biosynthesis, precursor 25 [Golgi apparatus] + UDP [Golgi apparatus] | several | - | - | -
(No6) | 0.00156937 prot_Q9Y2A9 [extracellular] + pmet_HMR_7359 [Golgi apparatus] -> keratan sulfate I biosynthesis, precursor 25 [Golgi apparatus] + UDP [Golgi apparatus] | several | - | - | -
(No1) | 0.000534188 prot_Q9GZS9 [extracellular] + pmet_HMR_7360 [Golgi apparatus] -> keratan sulfate I biosynthesis, precursor 26 [Golgi apparatus] + PAP [Golgi apparatus] | several | - | - | -
(No2) | 0.000534188 prot_Q8NCG5 [extracellular] + pmet_HMR_7360 [Golgi apparatus] -> keratan sulfate I biosynthesis, precursor 26 [Golgi apparatus] + PAP [Golgi apparatus] | several | - | - | -
(No3) | 0.000534188 prot_Q9Y4C5 [extracellular] + pmet_HMR_7360 [Golgi apparatus] -> keratan sulfate I biosynthesis, precursor 26 [Golgi apparatus] + PAP [Golgi apparatus] | several | - | - | -
(No4) | 0.000534188 prot_Q9GZX3 [extracellular] + pmet_HMR_7360 [Golgi apparatus] -> keratan sulfate I biosynthesis, precursor 26 [Golgi apparatus] + PAP [Golgi apparatus] | several | - | - | -
(No1) | 5.46162e-08 prot_P15291 [extracellular] + pmet_HMR_7361 [Golgi apparatus] -> keratan sulfate I biosynthesis, precursor 27 [Golgi apparatus] + UDP [Golgi apparatus] | several | - | - | -
(No2) | 5.46162e-08 prot_O60909 [extracellular] + pmet_HMR_7361 [Golgi apparatus] -> keratan sulfate I biosynthesis, precursor 27 [Golgi apparatus] + UDP [Golgi apparatus] | several | - | - | -
(No3) | 5.46162e-08 prot_O43286 [extracellular] + pmet_HMR_7361 [Golgi apparatus] -> keratan sulfate I biosynthesis, precursor 27 [Golgi apparatus] + UDP [Golgi apparatus] | several | - | - | -
(No4) | 5.46162e-08 prot_O60512 [extracellular] + pmet_HMR_7361 [Golgi apparatus] -> keratan sulfate I biosynthesis, precursor 27 [Golgi apparatus] + UDP [Golgi apparatus] | several | - | - | -
(No1) | 0.000298686 prot_Q8NFL0 [extracellular] + pmet_HMR_7362 [Golgi apparatus] -> keratan sulfate I biosynthesis, precursor 28 [Golgi apparatus] + UDP [Golgi apparatus] | several | - | - | -
(No2) | 0.00156937 prot_Q9NY97 [extracellular] + pmet_HMR_7362 [Golgi apparatus] -> keratan sulfate I biosynthesis, precursor 28 [Golgi apparatus] + UDP [Golgi apparatus] | several | - | - | -
(No3) | 0.000298686 prot_O43505 [extracellular] + pmet_HMR_7362 [Golgi apparatus] -> keratan sulfate I biosynthesis, precursor 28 [Golgi apparatus] + UDP [Golgi apparatus] | several | - | - | -
(No4) | 0.000298686 prot_Q67FW5 [extracellular] + pmet_HMR_7362 [Golgi apparatus] -> keratan sulfate I biosynthesis, precursor 28 [Golgi apparatus] + UDP [Golgi apparatus] | several | - | - | -
(No5) | 0.00156937 prot_Q9C0J1 [extracellular] + pmet_HMR_7362 [Golgi apparatus] -> keratan sulfate I biosynthesis, precursor 28 [Golgi apparatus] + UDP [Golgi apparatus] | several | - | - | -
(No6) | 0.00156937 prot_Q9Y2A9 [extracellular] + pmet_HMR_7362 [Golgi apparatus] -> keratan sulfate I biosynthesis, precursor 28 [Golgi apparatus] + UDP [Golgi apparatus] | several | - | - | -
(No1) | 0.000534188 prot_Q9GZS9 [extracellular] + pmet_HMR_7363 [Golgi apparatus] -> keratan sulfate I biosynthesis, precursor 29 [Golgi apparatus] + PAP [Golgi apparatus] | several | - | - | -
(No2) | 0.000534188 prot_Q8NCG5 [extracellular] + pmet_HMR_7363 [Golgi apparatus] -> keratan sulfate I biosynthesis, precursor 29 [Golgi apparatus] + PAP [Golgi apparatus] | several | - | - | -
(No3) | 0.000534188 prot_Q9Y4C5 [extracellular] + pmet_HMR_7363 [Golgi apparatus] -> keratan sulfate I biosynthesis, precursor 29 [Golgi apparatus] + PAP [Golgi apparatus] | several | - | - | -
(No4) | 0.000534188 prot_Q9GZX3 [extracellular] + pmet_HMR_7363 [Golgi apparatus] -> keratan sulfate I biosynthesis, precursor 29 [Golgi apparatus] + PAP [Golgi apparatus] | several | - | - | -
(No1) | 5.46162e-08 prot_P15291 [extracellular] + pmet_HMR_7364 [Golgi apparatus] -> keratan sulfate I biosynthesis, precursor 30 [Golgi apparatus] + UDP [Golgi apparatus] | several | - | - | -
(No2) | 5.46162e-08 prot_O60909 [extracellular] + pmet_HMR_7364 [Golgi apparatus] -> keratan sulfate I biosynthesis, precursor 30 [Golgi apparatus] + UDP [Golgi apparatus] | several | - | - | -
(No3) | 5.46162e-08 prot_O43286 [extracellular] + pmet_HMR_7364 [Golgi apparatus] -> keratan sulfate I biosynthesis, precursor 30 [Golgi apparatus] + UDP [Golgi apparatus] | several | - | - | -
(No4) | 5.46162e-08 prot_O60512 [extracellular] + pmet_HMR_7364 [Golgi apparatus] -> keratan sulfate I biosynthesis, precursor 30 [Golgi apparatus] + UDP [Golgi apparatus] | several | - | - | -
(No1) | 0.000298686 prot_Q8NFL0 [extracellular] + pmet_HMR_7365 [Golgi apparatus] -> keratan sulfate I biosynthesis, precursor 31 [Golgi apparatus] + UDP [Golgi apparatus] | several | - | - | -
(No2) | 0.00156937 prot_Q9NY97 [extracellular] + pmet_HMR_7365 [Golgi apparatus] -> keratan sulfate I biosynthesis, precursor 31 [Golgi apparatus] + UDP [Golgi apparatus] | several | - | - | -
(No3) | 0.000298686 prot_O43505 [extracellular] + pmet_HMR_7365 [Golgi apparatus] -> keratan sulfate I biosynthesis, precursor 31 [Golgi apparatus] + UDP [Golgi apparatus] | several | - | - | -
(No4) | 0.000298686 prot_Q67FW5 [extracellular] + pmet_HMR_7365 [Golgi apparatus] -> keratan sulfate I biosynthesis, precursor 31 [Golgi apparatus] + UDP [Golgi apparatus] | several | - | - | -
(No5) | 0.00156937 prot_Q9C0J1 [extracellular] + pmet_HMR_7365 [Golgi apparatus] -> keratan sulfate I biosynthesis, precursor 31 [Golgi apparatus] + UDP [Golgi apparatus] | several | - | - | -
(No6) | 0.00156937 prot_Q9Y2A9 [extracellular] + pmet_HMR_7365 [Golgi apparatus] -> keratan sulfate I biosynthesis, precursor 31 [Golgi apparatus] + UDP [Golgi apparatus] | several | - | - | -
(No1) | 0.000534188 prot_Q9GZS9 [extracellular] + pmet_HMR_7366 [Golgi apparatus] -> keratan sulfate I biosynthesis, precursor 32 [Golgi apparatus] + PAP [Golgi apparatus] | several | - | - | -
(No2) | 0.000534188 prot_Q8NCG5 [extracellular] + pmet_HMR_7366 [Golgi apparatus] -> keratan sulfate I biosynthesis, precursor 32 [Golgi apparatus] + PAP [Golgi apparatus] | several | - | - | -
(No3) | 0.000534188 prot_Q9Y4C5 [extracellular] + pmet_HMR_7366 [Golgi apparatus] -> keratan sulfate I biosynthesis, precursor 32 [Golgi apparatus] + PAP [Golgi apparatus] | several | - | - | -
(No4) | 0.000534188 prot_Q9GZX3 [extracellular] + pmet_HMR_7366 [Golgi apparatus] -> keratan sulfate I biosynthesis, precursor 32 [Golgi apparatus] + PAP [Golgi apparatus] | several | - | - | -
(No1) | 5.46162e-08 prot_P15291 [extracellular] + pmet_HMR_7367 [Golgi apparatus] -> keratan sulfate I biosynthesis, precursor 33 [Golgi apparatus] + UDP [Golgi apparatus] | several | - | - | -
(No2) | 5.46162e-08 prot_O60909 [extracellular] + pmet_HMR_7367 [Golgi apparatus] -> keratan sulfate I biosynthesis, precursor 33 [Golgi apparatus] + UDP [Golgi apparatus] | several | - | - | -
(No3) | 5.46162e-08 prot_O43286 [extracellular] + pmet_HMR_7367 [Golgi apparatus] -> keratan sulfate I biosynthesis, precursor 33 [Golgi apparatus] + UDP [Golgi apparatus] | several | - | - | -
(No4) | 5.46162e-08 prot_O60512 [extracellular] + pmet_HMR_7367 [Golgi apparatus] -> keratan sulfate I biosynthesis, precursor 33 [Golgi apparatus] + UDP [Golgi apparatus] | several | - | - | -
(No1) | 0.000298686 prot_Q8NFL0 [extracellular] + pmet_HMR_7368 [Golgi apparatus] -> keratan sulfate I biosynthesis, precursor 34 [Golgi apparatus] + UDP [Golgi apparatus] | several | - | - | -
(No2) | 0.00156937 prot_Q9NY97 [extracellular] + pmet_HMR_7368 [Golgi apparatus] -> keratan sulfate I biosynthesis, precursor 34 [Golgi apparatus] + UDP [Golgi apparatus] | several | - | - | -
(No3) | 0.000298686 prot_O43505 [extracellular] + pmet_HMR_7368 [Golgi apparatus] -> keratan sulfate I biosynthesis, precursor 34 [Golgi apparatus] + UDP [Golgi apparatus] | several | - | - | -
(No4) | 0.000298686 prot_Q67FW5 [extracellular] + pmet_HMR_7368 [Golgi apparatus] -> keratan sulfate I biosynthesis, precursor 34 [Golgi apparatus] + UDP [Golgi apparatus] | several | - | - | -
(No5) | 0.00156937 prot_Q9C0J1 [extracellular] + pmet_HMR_7368 [Golgi apparatus] -> keratan sulfate I biosynthesis, precursor 34 [Golgi apparatus] + UDP [Golgi apparatus] | several | - | - | -
(No6) | 0.00156937 prot_Q9Y2A9 [extracellular] + pmet_HMR_7368 [Golgi apparatus] -> keratan sulfate I biosynthesis, precursor 34 [Golgi apparatus] + UDP [Golgi apparatus] | several | - | - | -
(No1) | 0.000534188 prot_Q9GZS9 [extracellular] + pmet_HMR_7369 [Golgi apparatus] -> keratan sulfate I biosynthesis, precursor 35 [Golgi apparatus] + PAP [Golgi apparatus] | several | - | - | -
(No2) | 0.000534188 prot_Q8NCG5 [extracellular] + pmet_HMR_7369 [Golgi apparatus] -> keratan sulfate I biosynthesis, precursor 35 [Golgi apparatus] + PAP [Golgi apparatus] | several | - | - | -
(No3) | 0.000534188 prot_Q9Y4C5 [extracellular] + pmet_HMR_7369 [Golgi apparatus] -> keratan sulfate I biosynthesis, precursor 35 [Golgi apparatus] + PAP [Golgi apparatus] | several | - | - | -
(No4) | 0.000534188 prot_Q9GZX3 [extracellular] + pmet_HMR_7369 [Golgi apparatus] -> keratan sulfate I biosynthesis, precursor 35 [Golgi apparatus] + PAP [Golgi apparatus] | several | - | - | -
(No1) | 5.46162e-08 prot_P15291 [extracellular] + pmet_HMR_7370 [Golgi apparatus] -> keratan sulfate I biosynthesis, precursor 36 [Golgi apparatus] + UDP [Golgi apparatus] | several | - | - | -
(No2) | 5.46162e-08 prot_O60909 [extracellular] + pmet_HMR_7370 [Golgi apparatus] -> keratan sulfate I biosynthesis, precursor 36 [Golgi apparatus] + UDP [Golgi apparatus] | several | - | - | -
(No3) | 5.46162e-08 prot_O43286 [extracellular] + pmet_HMR_7370 [Golgi apparatus] -> keratan sulfate I biosynthesis, precursor 36 [Golgi apparatus] + UDP [Golgi apparatus] | several | - | - | -
(No4) | 5.46162e-08 prot_O60512 [extracellular] + pmet_HMR_7370 [Golgi apparatus] -> keratan sulfate I biosynthesis, precursor 36 [Golgi apparatus] + UDP [Golgi apparatus] | several | - | - | -
(No1) | 0.000534188 prot_Q7LGC8 [extracellular] + pmet_HMR_7371 [Golgi apparatus] -> keratan sulfate I [Golgi apparatus] + PAP [Golgi apparatus] | several | - | - | -
(No2) | 0.000534188 prot_Q9NS84 [extracellular] + pmet_HMR_7371 [Golgi apparatus] -> keratan sulfate I [Golgi apparatus] + PAP [Golgi apparatus] | several | - | - | -
(No3) | pmet_HMR_7371 [Golgi apparatus] + 5.34188 prot_O43916 [extracellular] -> keratan sulfate I [Golgi apparatus] + PAP [Golgi apparatus] | several | - | - | -
(No1) | 8.68056e-06 prot_Q11201 [extracellular] + pmet_HMR_7442 [Golgi apparatus] -> CMP [Golgi apparatus] + keratan sulfate II biosynthesis, precursor 1 [Golgi apparatus] | several | - | - | -
(No2) | 8.68056e-06 prot_Q11206 [extracellular] + pmet_HMR_7442 [Golgi apparatus] -> CMP [Golgi apparatus] + keratan sulfate II biosynthesis, precursor 1 [Golgi apparatus] | several | - | - | -
(No3) | 8.68056e-06 prot_Q16842 [extracellular] + pmet_HMR_7442 [Golgi apparatus] -> CMP [Golgi apparatus] + keratan sulfate II biosynthesis, precursor 1 [Golgi apparatus] | several | - | - | -
(No1) | 5.46162e-08 prot_P15291 [extracellular] + pmet_HMR_7443 [Golgi apparatus] -> keratan sulfate II biosynthesis, precursor 2 [Golgi apparatus] + UDP [Golgi apparatus] | several | - | - | -
(No2) | 5.46162e-08 prot_O60909 [extracellular] + pmet_HMR_7443 [Golgi apparatus] -> keratan sulfate II biosynthesis, precursor 2 [Golgi apparatus] + UDP [Golgi apparatus] | several | - | - | -
(No3) | 5.46162e-08 prot_O43286 [extracellular] + pmet_HMR_7443 [Golgi apparatus] -> keratan sulfate II biosynthesis, precursor 2 [Golgi apparatus] + UDP [Golgi apparatus] | several | - | - | -
(No4) | 5.46162e-08 prot_O60512 [extracellular] + pmet_HMR_7443 [Golgi apparatus] -> keratan sulfate II biosynthesis, precursor 2 [Golgi apparatus] + UDP [Golgi apparatus] | several | - | - | -
(No1) | 0.000298686 prot_Q8NFL0 [extracellular] + pmet_HMR_7444 [Golgi apparatus] -> keratan sulfate II biosynthesis, precursor 3 [Golgi apparatus] + UDP [Golgi apparatus] | several | - | - | -
(No2) | 0.00156937 prot_Q9NY97 [extracellular] + pmet_HMR_7444 [Golgi apparatus] -> keratan sulfate II biosynthesis, precursor 3 [Golgi apparatus] + UDP [Golgi apparatus] | several | - | - | -
(No3) | 0.000298686 prot_O43505 [extracellular] + pmet_HMR_7444 [Golgi apparatus] -> keratan sulfate II biosynthesis, precursor 3 [Golgi apparatus] + UDP [Golgi apparatus] | several | - | - | -
(No4) | 0.000298686 prot_Q67FW5 [extracellular] + pmet_HMR_7444 [Golgi apparatus] -> keratan sulfate II biosynthesis, precursor 3 [Golgi apparatus] + UDP [Golgi apparatus] | several | - | - | -
(No5) | 0.00156937 prot_Q9C0J1 [extracellular] + pmet_HMR_7444 [Golgi apparatus] -> keratan sulfate II biosynthesis, precursor 3 [Golgi apparatus] + UDP [Golgi apparatus] | several | - | - | -
(No6) | 0.00156937 prot_Q9Y2A9 [extracellular] + pmet_HMR_7444 [Golgi apparatus] -> keratan sulfate II biosynthesis, precursor 3 [Golgi apparatus] + UDP [Golgi apparatus] | several | - | - | -
(No1) | 5.46162e-08 prot_P15291 [extracellular] + pmet_HMR_7445 [Golgi apparatus] -> keratan sulfate II biosynthesis, precursor 4 [Golgi apparatus] + UDP [Golgi apparatus] | several | - | - | -
(No2) | 5.46162e-08 prot_O60909 [extracellular] + pmet_HMR_7445 [Golgi apparatus] -> keratan sulfate II biosynthesis, precursor 4 [Golgi apparatus] + UDP [Golgi apparatus] | several | - | - | -
(No3) | 5.46162e-08 prot_O43286 [extracellular] + pmet_HMR_7445 [Golgi apparatus] -> keratan sulfate II biosynthesis, precursor 4 [Golgi apparatus] + UDP [Golgi apparatus] | several | - | - | -
(No4) | 5.46162e-08 prot_O60512 [extracellular] + pmet_HMR_7445 [Golgi apparatus] -> keratan sulfate II biosynthesis, precursor 4 [Golgi apparatus] + UDP [Golgi apparatus] | several | - | - | -
(No1) | 0.000298686 prot_Q8NFL0 [extracellular] + pmet_HMR_7446 [Golgi apparatus] -> keratan sulfate II biosynthesis, precursor 5 [Golgi apparatus] + UDP [Golgi apparatus] | several | - | - | -
(No2) | 0.00156937 prot_Q9NY97 [extracellular] + pmet_HMR_7446 [Golgi apparatus] -> keratan sulfate II biosynthesis, precursor 5 [Golgi apparatus] + UDP [Golgi apparatus] | several | - | - | -
(No3) | 0.000298686 prot_O43505 [extracellular] + pmet_HMR_7446 [Golgi apparatus] -> keratan sulfate II biosynthesis, precursor 5 [Golgi apparatus] + UDP [Golgi apparatus] | several | - | - | -
(No4) | 0.000298686 prot_Q67FW5 [extracellular] + pmet_HMR_7446 [Golgi apparatus] -> keratan sulfate II biosynthesis, precursor 5 [Golgi apparatus] + UDP [Golgi apparatus] | several | - | - | -
(No5) | 0.00156937 prot_Q9C0J1 [extracellular] + pmet_HMR_7446 [Golgi apparatus] -> keratan sulfate II biosynthesis, precursor 5 [Golgi apparatus] + UDP [Golgi apparatus] | several | - | - | -
(No6) | 0.00156937 prot_Q9Y2A9 [extracellular] + pmet_HMR_7446 [Golgi apparatus] -> keratan sulfate II biosynthesis, precursor 5 [Golgi apparatus] + UDP [Golgi apparatus] | several | - | - | -
(No1) | 0.000534188 prot_Q9GZS9 [extracellular] + pmet_HMR_7447 [Golgi apparatus] -> keratan sulfate II biosynthesis, precursor 6 [Golgi apparatus] + PAP [Golgi apparatus] | several | - | - | -
(No2) | 0.000534188 prot_Q8NCG5 [extracellular] + pmet_HMR_7447 [Golgi apparatus] -> keratan sulfate II biosynthesis, precursor 6 [Golgi apparatus] + PAP [Golgi apparatus] | several | - | - | -
(No3) | 0.000534188 prot_Q9Y4C5 [extracellular] + pmet_HMR_7447 [Golgi apparatus] -> keratan sulfate II biosynthesis, precursor 6 [Golgi apparatus] + PAP [Golgi apparatus] | several | - | - | -
(No4) | 0.000534188 prot_Q9GZX3 [extracellular] + pmet_HMR_7447 [Golgi apparatus] -> keratan sulfate II biosynthesis, precursor 6 [Golgi apparatus] + PAP [Golgi apparatus] | several | - | - | -
(No1) | 5.46162e-08 prot_P15291 [extracellular] + pmet_HMR_7448 [Golgi apparatus] -> keratan sulfate II biosynthesis, precursor 7 [Golgi apparatus] + UDP [Golgi apparatus] | several | - | - | -
(No2) | 5.46162e-08 prot_O60909 [extracellular] + pmet_HMR_7448 [Golgi apparatus] -> keratan sulfate II biosynthesis, precursor 7 [Golgi apparatus] + UDP [Golgi apparatus] | several | - | - | -
(No3) | 5.46162e-08 prot_O43286 [extracellular] + pmet_HMR_7448 [Golgi apparatus] -> keratan sulfate II biosynthesis, precursor 7 [Golgi apparatus] + UDP [Golgi apparatus] | several | - | - | -
(No4) | 5.46162e-08 prot_O60512 [extracellular] + pmet_HMR_7448 [Golgi apparatus] -> keratan sulfate II biosynthesis, precursor 7 [Golgi apparatus] + UDP [Golgi apparatus] | several | - | - | -
(No1) | 0.000298686 prot_Q8NFL0 [extracellular] + pmet_HMR_7449 [Golgi apparatus] -> keratan sulfate II biosynthesis, precursor 8 [Golgi apparatus] + UDP [Golgi apparatus] | several | - | - | -
(No2) | 0.00156937 prot_Q9NY97 [extracellular] + pmet_HMR_7449 [Golgi apparatus] -> keratan sulfate II biosynthesis, precursor 8 [Golgi apparatus] + UDP [Golgi apparatus] | several | - | - | -
(No3) | 0.000298686 prot_O43505 [extracellular] + pmet_HMR_7449 [Golgi apparatus] -> keratan sulfate II biosynthesis, precursor 8 [Golgi apparatus] + UDP [Golgi apparatus] | several | - | - | -
(No4) | 0.000298686 prot_Q67FW5 [extracellular] + pmet_HMR_7449 [Golgi apparatus] -> keratan sulfate II biosynthesis, precursor 8 [Golgi apparatus] + UDP [Golgi apparatus] | several | - | - | -
(No5) | 0.00156937 prot_Q9C0J1 [extracellular] + pmet_HMR_7449 [Golgi apparatus] -> keratan sulfate II biosynthesis, precursor 8 [Golgi apparatus] + UDP [Golgi apparatus] | several | - | - | -
(No6) | 0.00156937 prot_Q9Y2A9 [extracellular] + pmet_HMR_7449 [Golgi apparatus] -> keratan sulfate II biosynthesis, precursor 8 [Golgi apparatus] + UDP [Golgi apparatus] | several | - | - | -
(No1) | 0.000534188 prot_Q9GZS9 [extracellular] + pmet_HMR_7450 [Golgi apparatus] -> keratan sulfate II biosynthesis, precursor 9 [Golgi apparatus] + PAP [Golgi apparatus] | several | - | - | -
(No2) | 0.000534188 prot_Q8NCG5 [extracellular] + pmet_HMR_7450 [Golgi apparatus] -> keratan sulfate II biosynthesis, precursor 9 [Golgi apparatus] + PAP [Golgi apparatus] | several | - | - | -
(No3) | 0.000534188 prot_Q9Y4C5 [extracellular] + pmet_HMR_7450 [Golgi apparatus] -> keratan sulfate II biosynthesis, precursor 9 [Golgi apparatus] + PAP [Golgi apparatus] | several | - | - | -
(No4) | 0.000534188 prot_Q9GZX3 [extracellular] + pmet_HMR_7450 [Golgi apparatus] -> keratan sulfate II biosynthesis, precursor 9 [Golgi apparatus] + PAP [Golgi apparatus] | several | - | - | -
(No1) | 5.46162e-08 prot_P15291 [extracellular] + pmet_HMR_7451 [Golgi apparatus] -> keratan sulfate II biosynthesis, precursor 10 [Golgi apparatus] + UDP [Golgi apparatus] | several | - | - | -
(No2) | 5.46162e-08 prot_O60909 [extracellular] + pmet_HMR_7451 [Golgi apparatus] -> keratan sulfate II biosynthesis, precursor 10 [Golgi apparatus] + UDP [Golgi apparatus] | several | - | - | -
(No3) | 5.46162e-08 prot_O43286 [extracellular] + pmet_HMR_7451 [Golgi apparatus] -> keratan sulfate II biosynthesis, precursor 10 [Golgi apparatus] + UDP [Golgi apparatus] | several | - | - | -
(No4) | 5.46162e-08 prot_O60512 [extracellular] + pmet_HMR_7451 [Golgi apparatus] -> keratan sulfate II biosynthesis, precursor 10 [Golgi apparatus] + UDP [Golgi apparatus] | several | - | - | -
(No1) | 0.000534188 prot_Q7LGC8 [extracellular] + pmet_HMR_7452 [Golgi apparatus] -> keratan sulfate II (core 2-linked) [Golgi apparatus] + PAP [Golgi apparatus] | several | - | - | -
(No2) | 0.000534188 prot_Q9NS84 [extracellular] + pmet_HMR_7452 [Golgi apparatus] -> keratan sulfate II (core 2-linked) [Golgi apparatus] + PAP [Golgi apparatus] | several | - | - | -
(No3) | 5.34188 prot_O43916 [extracellular] + pmet_HMR_7452 [Golgi apparatus] -> keratan sulfate II (core 2-linked) [Golgi apparatus] + PAP [Golgi apparatus] | several | - | - | -
(No1) | 1.09232e-07 prot_P15291 [extracellular] + pmet_HMR_7471 [Golgi apparatus] -> keratan sulfate II (core 4-linked), biosynthesis, precursor 1 [Golgi apparatus] + 2 UDP [Golgi apparatus] | several | - | - | -

Subsystem: Transport